EMBL GEMs Fusobacterium ulcerans ATCC 49185: Reactions with no subsystem
Organism: Fusobacterium ulcerans ATCC 49185
16 reactions and 18 genes.

1. Alcohol dehydrogenase (propanol), EC 1.1.1.202
   Nicotinamide adenine dinucleotide + 1-Propanol <-> H+ + Nicotinamide adenine dinucleotide - reduced + Propanal  (cytosol)
   Genes: C4N20_RS07845 [WP_005978776_1]

2. Cystathionine b synthase
   L-Homocysteine + L-Serine -> H2O + L Cystathionine  (cytosol)

3. Cystathionine g lyase
   H2O + L Cystathionine -> 2-Oxobutanoate + L-Cysteine + Ammonium  (cytosol)
   Genes: C4N20_RS03970 [WP_005980646_1]

4. Cysteine lyase (nadph)
   L-Cysteine + H+ + Nicotinamide adenine dinucleotide phosphate - reduced -> L-Alanine + Hydrogen sulfide + Nicotinamide adenine dinucleotide phosphate  (cytosol)
   Genes: WP_005976501.1

5. Biomass reaction
   0.000215957 10-Formyltetrahydrofolate + 0.497466 L-Alanine + 0.000215957 S-Adenosyl-L-methionine + 0.286451 L-Arginine + 0.233442 L-Asparagine + 0.233442 L-Aspartate + 52.4155 ATP + 0.00504062 Calcium + 0.00504062 Chloride + 0.000557809 Coenzyme A + 9.68419e-05 Co2+ + 0.129292 CTP + 0.000686609 Cu2+ + 0.0886878 L-Cysteine + 0.0253397 DATP + 0.0261638 DCTP + 0.0261638 DGTP + 0.0253397 DTTP + 0.000215957 Flavin adenine dinucleotide oxidized + 0.00650293 Fe2+ + 0.00756142 Fe3+ + 0.254849 L-Glutamine + 0.254849 L-Glutamate + 0.59329 Glycine + 0.208303 GTP + 47.0666 H2O + 0.0917461 L-Histidine + 0.281354 L-Isoleucine + 0.189029 Potassium + 0.436303 L-Leucine + 0.332324 L-Lysine + 0.148832 L-Methionine + 0.00840103 Magnesium + 0.000215957 5,10-Methylenetetrahydrofolate + 0.000669178 Mn2+ + 9.68419e-05 Menaquinol 8 + 0.00177318 Nicotinamide adenine dinucleotide + 0.000432883 Nicotinamide adenine dinucleotide phosphate + 0.179414 L-Phenylalanine + 0.214074 L-Proline + 0.000215957 Pyridoxal 5'-phosphate + 0.000215957 Riboflavin + 0.208977 L-Serine + 0.004201 Sulfate + 0.000215957 5,6,7,8-Tetrahydrofolate + 0.000215957 Thiamine diphosphate + 0.245675 L-Threonine + 0.0550478 L-Tryptophan + 0.133541 L-Tyrosine + 0.0968419 Undecaprenyl-diphospho-N-acetylmuramoyl-(N-acetylglucosamine)-L-ala-D-glu-meso-2,6-diaminopimeloyl-D-ala-D-ala + 0.139553 UTP + 0.409798 L-Valine + 0.000330231 Zinc -> 52.2462 ADP + 52.2462 H+ + 52.242 Phosphate + 0.749462 Diphosphate  (cytosol)

6. 3 hydroxyacyl CoA dehydratase  3 hydroxydodecanoyl CoA
   (S)-3-Hydroxydodecanoyl-CoA <-> H2O + Trans Dodec 2 enoyl CoA  (cytosol)
   Genes: C4N20_RS11795 [WP_005976584_1]

7. Flavodoxin reductase (NADPH), EC 1.19.1.1, 1.19.1.
   H+ + Nicotinamide adenine dinucleotide phosphate - reduced + Flavodoxin (oxidized) - obsolete -> Nicotinamide adenine dinucleotide phosphate + Flavodoxin (reduced) - obsolete  (cytosol)

8. Glutathione peroxidase
   Oxidized glutathione + 2 H2O <-> 2 Reduced glutathione + Hydrogen peroxide  (extracellular space)
   Genes: C4N20_RS07250 [WP_005982603_1]

9. 3 hydroxyacyl CoA dehydrogenase  acetoacetyl CoA
   Acetoacetyl-CoA + H+ + Nicotinamide adenine dinucleotide - reduced <-> Nicotinamide adenine dinucleotide + S 3 Hydroxybutyryl CoA  (cytosol)
   Genes: C4N20_RS11800 [WP_005976586_1]

10. 3 hydroxyacyl CoA dehydratase  3 hydroxybutanoyl CoA
   S 3 Hydroxybutyryl CoA <-> Crotonoyl-CoA + H2O  (cytosol)
   Genes: C4N20_RS11795 [WP_005976584_1]

11. NADH oxidase, EC 1.6.3.3
   H+ + Nicotinamide adenine dinucleotide - reduced + O2 -> Hydrogen peroxide + Nicotinamide adenine dinucleotide  (cytosol)
   Genes: C4N20_RS15380 [WP_005979897_1] and C4N20_RS15385 [WP_005979899_1]

12. Phosphoglucosamine mutase, EC 5.4.2.10
   D-Glucosamine 6-phosphate -> D-Glucosamine 1-phosphate  (cytosol)
   Genes: glmM [WP_005982511_1]

13. Phosphoglycerate mutase, EC 5.4.2.12
   3-Phospho-D-glycerate <-> D-Glycerate 2-phosphate  (cytosol)
   Genes: C4N20_RS08335 [WP_005978968_1]

14. Oxygen Independent coproporphyrinogen-III oxidase
   2 S-Adenosyl-L-methionine + Coproporphyrinogen III + 2 Nicotinamide adenine dinucleotide phosphate - reduced + 2 Ferredoxin (oxidized form 4:2) -> 2 CO2 + 2 5'-Deoxyadenosine + 2 H+ + 2 L-Methionine + 2 Nicotinamide adenine dinucleotide phosphate + Protoporphyrinogen IX + 2 Ferredoxin (reduced form 4:2)  (cytosol)
   Genes: hemW [WP_005981935_1]

15. Pyruvate synthase
   Coenzyme A + Pyruvate + Ferredoxin (oxidized form 4:2) <-> Acetyl-CoA + CO2 + H+ + Ferredoxin (reduced form 4:2)  (cytosol)
   Genes: nifJ [WP_005976345_1] or (C4N20_RS09960 [WP_005978261_1] and C4N20_RS03945 [WP_005978265_1] and porA [WP_005978268_1] and C4N20_RS03935 [WP_005980661_1])

16. Sulfite reductase (ferredoxin dependent)
   8 H+ + Sulfite + 3 Ferredoxin (reduced form 4:2) -> 3 H2O + Hydrogen sulfide + 3 Ferredoxin (oxidized form 4:2)  (cytosol)
   Genes: asrA [WP_005976514_1] and asrB [WP_005976517_1]